One subsystem of Path2Models BMID000000142277, a genome-scale metabolic model of Lactococcus lactis subsp. cremoris UC509.9: 15 reactions and 13 genes.
The model assigns no subsystems; reactions are grouped by the KEGG pathway of their KEGG reaction, so a group may be only a fragment of its pathway. Arrows are two-way because the pipeline did not curate directions.

- H(+) + alpha-D-glucose 6-phosphate(2-) + ADP <=> ATP + alpha-D-glucose in the intracellular. ATP:alpha-D-glucose 6-phosphotransferase (EC 2.7.1.1, 2.7.1.2), encoded by uc509_1996.
- H2O + alpha-D-glucose 6-phosphate(2-) <=> phosphate + alpha-D-glucose in the intracellular. alpha-D-Glucose 6-phosphate phosphohydrolase (EC 3.1.3.9), encoded by uc509_1996.
- H(+) + diphosphate(3-) + UDP-D-glucose(2-) <=> H(+) + UTP (3-) + alpha-D-glucose 1-phosphate(2-) in the intracellular. UTP:alpha-D-glucose-1-phosphate uridylyltransferase (EC 2.7.7.9), encoded by uc509_1353.
- alpha-D-galactose 1-phosphate(2-) + UDP-D-glucose(2-) <=> alpha-D-glucose 1-phosphate(2-) + UDP-alpha-D-galactose in the intracellular. UDP-glucose:alpha-D-galactose-1-phosphate uridylyltransferase (EC 2.7.7.12), encoded by uc509_1946.
- UDP-D-glucose(2-) <=> UDP-alpha-D-galactose in the intracellular. UDP-glucose 4-epimerase (EC 5.1.3.2), encoded by uc509_1945.
- H(+) + diphosphate(3-) + UDP-alpha-D-galactose <=> H(+) + UTP (3-) + alpha-D-galactose 1-phosphate(2-) in the intracellular. UTP:alpha-D-galactose-1-phosphate uridylyltransferase (EC 2.7.7.10), encoded by uc509_1946.
- H(+) + alpha-D-galactose 1-phosphate(2-) + ADP <=> ATP + D-galactopyranose in the intracellular. ATP:D-galactose 1-phosphotransferase (EC 2.7.1.6), encoded by uc509_1947.
- 2 H(+) + D-tagatose 1,6-bisphosphate + UDP <=> UTP (3-) + D-tagatofuranose 6-phosphate(2-) in the intracellular. UTP:D-Tagatose 6-phosphate 1-phosphotransferase (EC 2.7.1.11), encoded by uc509_1348 or uc509_p8021.
- H(+) + D-tagatose 1,6-bisphosphate + ADP <=> ATP + D-tagatofuranose 6-phosphate(2-) in the intracellular. ATP:D-tagatose-6-phosphate 1-phosphotransferase (EC 2.7.1.11, 2.7.1.144, 2.7.1.145, 2.7.1.56), encoded by uc509_p8021 or uc509_1348.
- 2 H(+) + D-tagatose 1,6-bisphosphate + CDP <=> CTP(3-) + D-tagatofuranose 6-phosphate(2-) in the intracellular. CTP:D-Tagatose 6-phosphate 1-phosphotransferase (EC 2.7.1.11), encoded by uc509_1348 or uc509_p8021.
- 2 H(+) + D-tagatose 1,6-bisphosphate + IDP <=> ITP(3-) + D-tagatofuranose 6-phosphate(2-) in the intracellular. ITP:D-Tagatose 6-phosphate 1-phosphotransferase (EC 2.7.1.11), encoded by uc509_1348 or uc509_p8021.
- D-tagatofuranose 6-phosphate(2-) <=> D-galactose 6-phosphate in the intracellular. D-Galactose 6-phosphate ketol-isomerase (EC 5.3.1.26), encoded by uc509_p8022 or uc509_p8023.
- H2O + lactose 6-phosphate <=> beta-D-glucose + D-galactose 6-phosphate in the intracellular. Lactose 6-phosphate 6-phosphogalactohydrolase (EC 3.2.1.85), encoded by uc509_p8017.
- D-tagatose 1,6-bisphosphate <=> D-glyceraldehyde 3-phosphate + glycerone phosphate in the intracellular. D-tagatose 1,6-bisphosphate D-glyceraldehyde-3-phosphate-lyase (glycerone-phosphate-forming) (EC 4.1.2.40), encoded by uc509_p8020.
- 2 H(+) + lactose 6-phosphate + Protein histidine <=> lactose + Protein N(pi)-phospho-L-histidine in the intracellular. Protein-N(pai)-phosphohistidine:sugar N(pai)-phosphotransferase (EC 2.7.1.69), encoded by uc509_p8018 or uc509_p8019.

Genes: uc509_1996, uc509_1353, uc509_p8021, uc509_1348, uc509_p8020, uc509_p8017, uc509_p8018, uc509_p8019, uc509_1945, uc509_1946, uc509_1947, uc509_p8022, uc509_p8023

Subsystem: Galactose metabolism